Alanine and aspartate metabolism in Streptococcus agalactiae CCUG 37740
Subsystem of AGORA2 Streptococcus agalactiae CCUG 37740, a genome-scale metabolic model of Streptococcus agalactiae CCUG 37740, version 2.01. It holds 8 reactions and 8 genes.

1. Alanine Racemase (ALAR), EC 5.1.1.1
   L-alanine <=> D-alanine  (cytosol)
   Genes: 1105260.3.1538.peg

2. D-alanine--D-alanine ligase (EC 6.3.2.4) (ALAALA)
   2 D-alanine + ATP => ADP + D-Alanyl-D-alanine + proton + hydrogenphosphate  (cytosol)

3. N-Acetyl-L-Aspartate Amidohydrolase (NACASPAH), EC 3.5.1.15
   N-acetyl-L-aspartate(2-) + Water => Acetate + L-aspartate  (cytosol)
   Genes: SAG0063_RS113860

4. argininosuccinate synthase, reversible (ARGSSr), EC 6.3.4.5
   L-aspartate + ATP + L-citrulline <=> AMP + N(omega)-(L-Arginino)succinate + proton + Diphosphate  (cytosol)
   Genes: 1105260.3.803_23.peg

5. Argininosuccinate Lyase (ARGSL), EC 4.3.2.1
   N(omega)-(L-Arginino)succinate <=> L-arginine + Fumarate  (cytosol)
   Genes: 1105260.3.170_25.peg or 1105260.3.804_26.peg

6. asparagine synthetase (ASNS2), EC 6.3.1.1
   L-aspartate + ATP + Ammonium => AMP + L-asparagine + proton + Diphosphate  (cytosol)
   Genes: 1105260.3.408.peg

7. L-Asparagine Amidohydrolase / Cyanoamino Acid Metabolism / Nitrogen Metabolism Ec:3.5.1.1 Ec:3.5.1.38 (r0127)
   L-asparagine + Water => L-aspartate + Ammonium  (cytosol)
   Genes: 1105260.3.1543_15.peg

8. Aspartate Transaminase (ASPTA), EC 2.6.1.1
   2-Oxoglutarate + L-aspartate <=> L-glutamate + Oxaloacetate  (cytosol)
   Genes: 1105260.3.180.peg

Genes: 1105260.3.1538.peg, 1105260.3.170_25.peg, 1105260.3.804_26.peg, 1105260.3.803_23.peg, 1105260.3.408.peg, 1105260.3.180.peg, SAG0063_RS113860, 1105260.3.1543_15.peg